Cardiolipin Biosynthesis CL(i-12:0/i-20:0/24:0/a-25:0) (PW614621)

Organism: Bos taurus
Category: Metabolic
Propagated by homology from PW500395

Reactions among these elements:
1. Dihydroxyacetone phosphate + NADH => Glycerol 3-phosphate + NAD; catalyst: Glycerol-3-phosphate dehydrogenase [NAD(+)], cytoplasmic (GPD1)
2. Isododecanoyl-CoA + Glycerol 3-phosphate => Coenzyme A + LysoPA(i-12:0/0:0); catalyst: Glycerol-3-phosphate acyltransferase
3. LysoPA(i-12:0/0:0) + Isoeicosanoyl-CoA => PA(i-12:0/i-20:0) + Coenzyme A; catalyst: 1-Acyl-sn-glycerol-3-phosphate acyltransferase epsilon
4. Cytidine triphosphate + PA(i-12:0/i-20:0) => Pyrophosphate + CDP-DG(i-12:0/i-20:0); catalyst: Phosphatidate cytidylyltransferase 2
5. CDP-DG(i-12:0/i-20:0) + Glycerol 3-phosphate => PGP(i-12:0/i-20:0) + Cytidine monophosphate; catalyst: CDP-diacylglycerol--glycerol-3-phosphate 3-phosphatidyltransferase, mitochondrial

Proteins:
Glycerol-3-phosphate dehydrogenase [NAD(+)], cytoplasmic (GPD1, Q5EA88); Glycerol-3-phosphate dehydrogenase [NAD(+)], cytoplasmic (GPD1, Q2HJE6); Phosphatidate cytidylyltransferase 2 (CDS2, A0JNC1); CDP-diacylglycerol--glycerol-3-phosphate 3-phosphatidyltransferase, mitochondrial (PGS1, Q2KJ28); Glycerol-3-phosphate acyltransferase; 1-Acyl-sn-glycerol-3-phosphate acyltransferase epsilon; Phosphatidylglycerophosphatase and protein-tyrosine phosphatase 1; Cardiolipin synthase

Genes in the diagram:
GPAM, AGPAT4, PTPMT1, CRLS1

Metabolites:
CDP-DG(i-12:0/i-20:0); Coenzyme A; Cytidine monophosphate; Cytidine triphosphate; Dihydroxyacetone phosphate; Glycerol 3-phosphate; Hydrogen Ion; Isododecanoyl-CoA; Isoeicosanoyl-CoA; LysoPA(i-12:0/0:0); NAD; NADH; PA(i-12:0/i-20:0); PG(16:0/16:0); PGP(i-12:0/i-20:0); Phosphate; Pyrophosphate; Water

Summary:
Cardiolipin (CL) is an important component of the inner mitochondrial membrane where it constitutes about 20% of the total lipid composition. It is essential for the optimal function of numerous enzymes that are involved in mitochondrial energy metabolism (Wikipedia). Cardiolipin biosynthesis occurs mainly in the mitochondria, but there also exists an alternative synthesis route for CDP-diacylglycerol that takes place in the endoplasmic reticulum. This second route may supplement this pathway. All membrane-localized enzymes are coloured dark green in the image. First, dihydroxyacetone phosphate (or glycerone phosphate) from glycolysis is used by the cytosolic enzyme glycerol-3-phosphate dehydrogenase [NAD(+)] to synthesize sn-glycerol 3-phosphate. Second, the mitochondrial outer membrane enzyme glycerol-3-phosphate acyltransferase esterifies an acyl-group to the sn-1 position of sn-glycerol 3-phosphate to form 1-acyl-sn-glycerol 3-phosphate (lysophosphatidic acid or LPA). Third, the enzyme 1-acyl-sn-glycerol-3-phosphate acyltransferase converts LPA into phosphatidic acid (PA or 1,2-diacyl-sn-glycerol 3-phosphate) by esterifying an acyl-group to the sn-2 position of the glycerol backbone. PA is then transferred to the inner mitochondrial membrane to continue cardiolipin synthesis. Fourth, magnesium-dependent phosphatidate cytidylyltransferase catalyzes the conversion of PA into CDP-diacylglycerol. Fifth, CDP-diacylglycerol--glycerol-3-phosphate 3-phosphatidyltransferase synthesizes phosphatidylglycerophosphate (PGP). Sixth, phosphatidylglycerophosphatase and protein-tyrosine phosphatase dephosphorylates PGP to form phosphatidylglycerol (PG). Last, cardiolipin synthase catalyzes the synthesis of cardiolipin by transferring a phosphatidyl group from a second CDP-diacylglycerol to PG. It requires a divalent metal cation cofactor.